Carotenoid biosynthesis in an organism or community that the file does not name
Subsystem of ModelinRefCondition_4h2oglt_c (bgoli/cbmpy-dev), a genome-scale metabolic model of an organism or community that the file does not name. It holds 13 reactions.
The model file names no subsystems; reactions are grouped by the subsystem or pathway that their identifiers have in BiGG, VMH, KEGG or MetaCyc, so a group may be only a fragment of its pathway.

- 2 Geranylgeranyl diphosphate → Diphosphate + Prephytoene diphosphate in the cytosol. Geranylgeranyl-diphosphate_geranylgeranyl-diphosphate geranylgeranyltransferase (EC 2.5.1.32, 2.5.1.99), no gene assigned.
- Prephytoene diphosphate → Diphosphate + Phytoene in the cytosol. prephytoene diphosphate_geranylgeranyl-diphosphategeranylgeranyltransferase, no gene assigned.
- NAD+ + Phytoene → H+ + NADH + Phytofluene in the cytosol. Phytoene dehydrogenase, no gene assigned.
- NADP+ + Phytofluene → H+ + NADPH + zeta-Carotene in the cytosol. Phytofluene dehydrogenase(2), no gene assigned.
- H+ + O2 + NADPH + zeta-Carotene → 2 H2O + NADP+ + Neurosporene in the cytosol. zeta-carotene desaturase, no gene assigned.
- H+ + O2 + NADPH + Neurosporene → 2 H2O + NADP+ + Lycopene in the cytosol. zeta-carotene desaturase(2), no gene assigned.
- Lycopene → gamma-Carotene in the cytosol. Lycopene cyclase (EC 5.5.1.19), no gene assigned.
- gamma-Carotene → beta-Carotene in the cytosol. gamma carotene bcyclase (EC 5.5.1.19), no gene assigned.
- O2 + beta-Carotene → H2O + Echinenone in the cytosol. beta-carotene ketolase (EC 1.13.99, 1.14.99), no gene assigned.
- H+ + O2 + NADPH + beta-Carotene → H2O + NADP+ + beta-Cryptoxanthin in the cytosol. beta-carotene hydroxylase, no gene assigned.
- H+ + O2 + NADPH + beta-Cryptoxanthin → H2O + NADP+ + Zeaxanthin in the cytosol. beta-carotene hydroxylase, no gene assigned.
- NAD+ + Phytofluene → H+ + NADH + zeta-Carotene in the cytosol. Phytofluene dehydrogenase, no gene assigned.
- NADP+ + Phytoene → H+ + NADPH + Phytofluene in the cytosol. Phytoene dehydrogenase(2), no gene assigned.